Generated by homology with MetaCyc database (JunGeng/Microbiota-D3): palmitate biosynthesis II (bacteria and plants)
Organism: Eubacterium limosum
8 reactions and 3 genes.

1. (R)-3-hydroxypalmitoyl-[acyl-carrier-protein]:NADP+ oxidoreductase;(R)-3-hydroxypalmitoyl-[acp] reductase (RXN-9540), EC 2.3.1.86, 2.3.1.85, 1.1.1.100
   3-oxohexadecanoyl-acp + NADPH + H+ => NADP+ + O-(S-3R-hydroxyhexadecanoylpantetheine-4'-phosphoryl)-L-serine residue  (system)
   Genes: B2M23_RS20670 or WP_038353925.1

2. (R)-3-hydroxyhexanoyl-[acyl-carrier-protein]:NADP+ oxidoreductase;(R)-3-hydroxyhexanoyl-[acp] reductase (RXN-9518), EC 2.3.1.86, 2.3.1.85, 1.1.1.100
   3-Oxohexanoyl-[acp] + NADPH + H+ => NADP+ + D-3-Hydroxyhexanoyl-[acp]  (system)
   Genes: B2M23_RS20670 or WP_038353925.1

3. acetoacetyl-[acp] reductase;acetoacyl-[acp] reductase;acetoacetyl-[acyl-carrier-protein]:NADPH+ oxidoreductase;acetoacetyl-[acyl-carrier protein] reductase;3-oxoacyl-[acyl-carrier-protein] reductase (RXN-9514), EC 2.3.1.86, 2.3.1.85, 1.1.1.100
   Acetoacetyl-ACP + NADPH + H+ => Beta-3-hydroxybutyryl-ACPs + NADP+  (system)
   Genes: B2M23_RS20670 or WP_038353925.1

4. (R)-3-hydroxydodecanoyl-[acp] reductase;(R)-3-hydroxydodecanoyl-[acyl-carrier-protein]:NADP+ oxidoreductase (RXN-9532), EC 2.3.1.86, 2.3.1.85, 1.1.1.100
   3-oxododecanoyl-acp + NADPH + H+ => NADP+ + D-3-Hydroxydodecanoyl-[acp]  (system)
   Genes: B2M23_RS20670 or WP_038353925.1

5. (R)-3-hydroxydecanoyl-[acp] reductase;(R)-3-hydroxydecanoyl-[acyl-carrier-protein]:NADP+ oxidoreductase (RXN-9528), EC 2.3.1.86, 2.3.1.85, 1.1.1.100
   3-oxodecanoyl-acp + NADPH + H+ => (R)-3-Hydroxydecanoyl-[acyl-carrier protein] + NADP+  (system)
   Genes: B2M23_RS20670 or WP_038353925.1

6. (R)3-hydroxydecenoyl-[acp]-[acyl-carrier protein]hydro-lyase (trans-Delta2-decenoyl-[acyl-carrier-protein]-forming);(R)-3-hydroxydecanoyl-[acp] dehydratase;(3R)-3-hydroxydecanoyl-[acyl-carrier protein] dehydratase;3-hydroxydecanoyl-[acp] dehydrase;(3R)-3-hydroxydecanoyl-[acp] dehydratase;3-hydroxydecanoyl-[acyl-carrier-protein] dehydratase (RXN-9655), EC 2.3.1.86, 2.3.1.85, 4.2.1.59
   (R)-3-Hydroxydecanoyl-[acyl-carrier protein] => O-(S-2E-decenoylpantetheine-4'-phosphoryl)-L-serine residue + H2O  (system)
   Genes: fabZ

7. (R)-3-hydroxyoctanoyl-[acyl-carrier-protein]:NADP+ oxidoreductase;(R)-3-hydroxyoctanoyl-[acp] reductase (RXN-9524), EC 2.3.1.86, 2.3.1.85, 1.1.1.100
   3-oxooctanoyl-acp + NADPH + H+ => 3-Hydroxy-octanoyl-ACPs + NADP+  (system)
   Genes: B2M23_RS20670 or WP_038353925.1

8. (R)-3-hydroxymyristoyl-[acp] reductase;(R)-3-hydroxymyristoyl-[acyl-carrier-protein]:NADP+ oxidoreductase (RXN-9536), EC 2.3.1.86, 2.3.1.85, 1.1.1.100
   3-oxotetradecanoyl-acp + NADPH + H+ => NADP+ + HMA  (system)
   Genes: B2M23_RS20670 or WP_038353925.1